Pathway: Sulfur cycle - Thermococcus sp. AM4
KEGG pathway tha01320
Organism: Thermococcus sp. AM4 (Prokaryotes > Archaea > Methanobacteriota > Thermococcus)
The steps and any description are KEGG's general ones. This genome's genes are matched to them by orthology.
Class: Pathway map

Sulfur is one of the six most common chemical elements CHNOPS that constitute living organisms. This map shows a biogeochemical cycle of sulfur compounds and how different microorganisms are responsible for chemical transformations under different environments including atmospheric, hydrospheric and lithospheric environments. Details of chemical reactions and responsible enzymes are shown in map00920 for Sulfur metabolism. Here chemical transformations are represented by KEGG modules, including sulfur reduction from elemental sulfur to hydrogen sulfide by sulfur-reducing bacteria and archaea, sulfide oxidation from hydrogen sulfide to elemental sulfur by sulfur-oxidizing phototrophs, sulfur oxidataion from thiosulfate to sulfate by sulfur-oxidizing chemotrophs, dissimilatory sulfate reduction by sulfate-reducing bacteria and archaea, and assimilatory sulfate reduction by both prokaryotes and eukaryotes excluding animals.

Reactions
3'-Phosphoadenylyl sulfate => Sulfite. Thioredoxin + 3'-Phosphoadenylyl sulfate <=> Thioredoxin disulfide + Sulfite + Adenosine 3',5'-bisphosphate (R02021, EC 1.8.4.8). Catalysed by phosphoadenosine phosphosulfate reductase: TAM4_506.
Links Hydrogen sulfide and Sulfur. Hydrogen sulfide + NAD+ <=> Sulfur + NADH + H+ (R10419, EC 1.8.1.18). Catalysed by CoA-dependent NAD(P)H sulfur oxidoreductase: TAM4_984.
Links Hydrogen sulfide and Sulfur. Hydrogen sulfide + NADP+ <=> Sulfur + NADPH + H+ (R10438, EC 1.8.1.18). Catalysed by CoA-dependent NAD(P)H sulfur oxidoreductase: TAM4_984.

Other genes on the map
TAM4_262: thiosulfate dehydrogenase (quinone) large subunit [K16937; EC 1.8.5.2]

Modules complete in this genome
Sulfur reduction, sulfur => sulfide (M00986)
